Cardiolipin Biosynthesis CL(10:0/i-12:0/a-13:0/i-21:0) (PW182058)

Organism: Homo sapiens
Category: Metabolic

Description:
Cardiolipin (CL) is an important component of the inner mitochondrial membrane where it constitutes about 20% of the total lipid composition. It is essential for the optimal function of numerous enzymes that are involved in mitochondrial energy metabolism (Wikipedia). Cardiolipin biosynthesis occurs mainly in the mitochondria, but there also exists an alternative synthesis route for CDP-diacylglycerol that takes place in the endoplasmic reticulum. This second route may supplement this pathway. All membrane-localized enzymes are coloured dark green in the image. First, dihydroxyacetone phosphate (or glycerone phosphate) from glycolysis is used by the cytosolic enzyme glycerol-3-phosphate dehydrogenase [NAD(+)] to synthesize sn-glycerol 3-phosphate. Second, the mitochondrial outer membrane enzyme glycerol-3-phosphate acyltransferase esterifies an acyl-group to the sn-1 position of sn-glycerol 3-phosphate to form 1-acyl-sn-glycerol 3-phosphate (lysophosphatidic acid or LPA). Third, the enzyme 1-acyl-sn-glycerol-3-phosphate acyltransferase converts LPA into phosphatidic acid (PA or 1,2-diacyl-sn-glycerol 3-phosphate) by esterifying an acyl-group to the sn-2 position of the glycerol backbone. PA is then transferred to the inner mitochondrial membrane to continue cardiolipin synthesis. Fourth, magnesium-dependent phosphatidate cytidylyltransferase catalyzes the conversion of PA into CDP-diacylglycerol. Fifth, CDP-diacylglycerol--glycerol-3-phosphate 3-phosphatidyltransferase synthesizes phosphatidylglycerophosphate (PGP). Sixth, phosphatidylglycerophosphatase and protein-tyrosine phosphatase dephosphorylates PGP to form phosphatidylglycerol (PG). Last, cardiolipin synthase catalyzes the synthesis of cardiolipin by transferring a phosphatidyl group from a second CDP-diacylglycerol to PG. It requires a divalent metal cation cofactor.

Reactions among these elements:
1. Dihydroxyacetone phosphate + NADH => Glycerol 3-phosphate + NAD; enzyme: Glycerol-3-phosphate dehydrogenase [NAD(+)], cytoplasmic (GPD1)
2. Decanoyl-CoA + Glycerol 3-phosphate => Coenzyme A + LysoPA(10:0/0:0); enzyme: Glycerol-3-phosphate acyltransferase (GPAM), glycerol-3-phosphate acyltransferase
3. LysoPA(10:0/0:0) + Isododecanoyl-CoA => Coenzyme A + PA(10:0/i-12:0); enzyme: 1-Acyl-sn-glycerol-3-phosphate acyltransferase epsilon

Proteins:
Glycerol-3-phosphate dehydrogenase [NAD(+)], cytoplasmic (GPD1, P21695); 1-Acyl-sn-glycerol-3-phosphate acyltransferase epsilon (AGPAT5, Q9NUQ2); Phosphatidate cytidylyltransferase 2 (CDS2, O95674); CDP-diacylglycerol--glycerol-3-phosphate 3-phosphatidyltransferase, mitochondrial (PGS1, Q32NB8); Phosphatidylglycerophosphatase and protein-tyrosine phosphatase 1 (PTPMT1, Q8WUK0); Cardiolipin synthase (CRLS1, Q9UJA2); Glycerol-3-phosphate acyltransferase

Genes in the diagram:
GPAM

Metabolites:
CDP-DG(a-13:0/i-21:0); Coenzyme A; Cytidine monophosphate; Cytidine triphosphate; Decanoyl-CoA; Dihydroxyacetone phosphate; Glycerol 3-phosphate; Hydrogen Ion; Isododecanoyl-CoA; LysoPA(10:0/0:0); NAD; NADH; PA(10:0/i-12:0); PG(16:0/16:0); Phosphate; Pyrophosphate; Water

References:
PMID 16678169, PMID 21173190, PMID 22409430, PMID 18238778, PMID 16460752